A KEGG organism pathway
Organism: Vibrio parahaemolyticus BB22OP (Prokaryotes > Bacteria > other Gammaproteobacteria > Vibrio)
Genes are placed on KEGG's reference pathway by orthology. The organism may not use every step.

## Reaction sequence 1
(1) Nitrate => Nitrite. Nitrite + Acceptor + H2O <=> Nitrate + Reduced acceptor (R00798, EC 1.7.99.-). Catalysed by assimilatory nitrate reductase catalytic subunit: VPBB_A0969; nitrate reductase (cytochrome): VPBB_A1099; nitrate reductase (cytochrome), electron transfer subunit: VPBB_A1100. Alternatively: 2 Ferrocytochrome + Nitrate <=> 2 Ferricytochrome + Nitrite + H2O (R03071, EC 1.9.6.1). Catalysed by nitrate reductase (cytochrome): VPBB_A1099.
(2) Nitrite => Ammonia. Ammonia + 3 NAD+ + 2 H2O <=> Nitrite + 3 NADH + 3 H+ (R00787, EC 1.7.1.15). Catalysed by nitrite reductase (NADH) large subunit: VPBB_A0899, VPBB_A0961; nitrite reductase (NADH) small subunit: VPBB_A0898, VPBB_A0960. Alternatively: Ammonia + 2 H2O + 6 Ferricytochrome c <=> Nitrite + 6 Ferrocytochrome c + 6 H+ (R05712, EC 1.7.2.2). Catalysed by nitrite reductase (cytochrome c-552): VPBB_1770.

## Further reactions
- Ammonia => L-Glutamine. ATP + L-Glutamate + Ammonia <=> ADP + Orthophosphate + L-Glutamine (R00253, EC 6.3.1.2). Catalysed by glutamine synthetase: VPBB_0111.
- L-Glutamate <=> Ammonia. L-Glutamate + NAD+ + H2O <=> 2-Oxoglutarate + Ammonia + NADH + H+ (R00243, EC 1.4.1.2). Catalysed by glutamate dehydrogenase: VPBB_1463.
- L-Glutamate <=> Ammonia. L-Glutamate + NADP+ + H2O <=> 2-Oxoglutarate + Ammonia + NADPH + H+ (R00248, EC 1.4.1.13). Catalysed by glutamate synthase (NADPH) large chain: VPBB_0461, VPBB_0463; glutamate synthase (NADPH) small chain: VPBB_0460, VPBB_0462, VPBB_1125.
- L-Glutamine => L-Glutamate. 2 L-Glutamate + NADP+ <=> L-Glutamine + 2-Oxoglutarate + NADPH + H+ (R00114, EC 1.4.1.13). Catalysed by glutamate synthase (NADPH) large chain: VPBB_0461, VPBB_0463; glutamate synthase (NADPH) small chain: VPBB_0460, VPBB_0462, VPBB_1125.
- CO2 => HCO3-. HCO3- + H+ <=> CO2 + H2O (R10092, EC 4.2.1.1). Catalysed by carbonic anhydrase: VPBB_2336; carbonic anhydrase: VPBB_A0203, VPBB_A1372.
- Hydroxylamine => Ammonia. Ammonia + NAD+ + H2O <=> Hydroxylamine + NADH + H+ (R00143, EC 1.7.99.1). Catalysed by hydroxylamine reductase: VPBB_1116.
- 2-Nitropropane => Nitrite. Ethylnitronate + Oxygen + Reduced FMN <=> Acetaldehyde + Nitrite + FMN + H2O (R00025, EC 1.13.12.16). Catalysed by nitronate monooxygenase: VPBB_A0276.

## Other genes on the map
- VPBB_A0964: Nitrate ABC transporter nitrate-binding protein [K15576]
- VPBB_A0963: Nitrate ABC transporter permease protein [K15577]
- VPBB_A0962: Nitrate ABC transporter ATP-binding protein [K15578; EC 7.3.2.4]

The pathway described above: Nitrogen metabolism - Vibrio parahaemolyticus BB22OP
KEGG pathway vpb00910
Class: Metabolism > Energy metabolism

## Modules complete in this genome
- Dissimilatory nitrate reduction, nitrate => ammonia (M00530)
